1280954.3 (emmamglass/ProbioticsAndWomensHealth): Pantothenate and CoA biosynthesis
Organism: Hyphomonas polymorpha PS728
15 reactions and 20 genes.
The model file names no subsystems; reactions are grouped by the subsystem or pathway that their identifiers have in BiGG, VMH, KEGG or MetaCyc, so a group may be only a fragment of its pathway.
The model names genes by KEGG entries, such as chel:AL346_05490. These are probably homologs, not this organism's own genes.

reaction | equation | compartment | EC | gene rule | PMID
rxn33164_c: Acetolactate Synthase | 2 Pyruvate + H+ -> CO2 + ALCTT | cytosol | 2.2.1.6 | chel:AL346_05490 or hne:HNE_0449 or hne:HNE_0451 or hne:HNE_0865 | -
rxn33637_c: 2,3-Dihydroxy-3-Methylbutanoate:Nadp+ Oxidoreductase (Isomerizing) | NADPH + H+ + ALCTT <-> NADP + 2,3-Dihydroxy-isovalerate | cytosol | 1.1.1.86 | hne:HNE_0447 | -
rxn32553_c: 2,3-Dihydroxy-3-methylbutanoate hydro-lyase | 2,3-Dihydroxy-isovalerate -> H2O + 3-Methyl-2-oxobutanoate | cytosol | 4.2.1.9 | hne:HNE_1411 | -
rxn30578_c: 3-CH3-2-OXOBUTANOATE-OH-CH3-XFER-RXN | H2O + 3-Methyl-2-oxobutanoate + 5-10-Methylenetetrahydrofolate <-> Tetrahydrofolate + 2-Dehydropantoate | cytosol | 2.1.2.11 | hne:HNE_0771 | -
rxn37906_c: (R)-Pantoate:NADP+ 2-oxidoreductase | Pantoate + NADP <-> 2-Dehydropantoate + NADPH + H+ | cytosol | 1.1.1.169 | mnv:MNVI_36400 or pig:EGT29_00580 | -
rxn06023_c: CoA:apo-[acyl-carrier-protein] pantetheinephosphotransferase | apo-ACP + CoA <-> Adenosine 3-5-bisphosphate + ACP | cytosol | 2.7.8.-, 2.7.8.7 | hne:HNE_0876 or hne:HNE_2045 or nci:NCTC10296_00707 or acad:UA74_21000 or ahg:AHOG_18560 | -
rxn02128_c: ATP:pantothenate 4'-phosphotransferase | Pantetheine + ATP <-> Phosphopantetheine + ADP + H+ | cytosol | 2.7.1.33, 2.7.1.34 | mes:Meso_3499 or hne:HNE_1760 | -
rxn02176_c: Dephospho-CoA nucleotidohydrolase | Dephospho-CoA + H2O <-> Phosphopantetheine + AMP + 2 H+ | cytosol | 3.6.1.9 | hne:HNE_2004 | -
rxn32643_c: Pantetheine-Phosphate Adenylyltransferase | ATP + Phosphopantetheine -> PPi + Dephospho-CoA | cytosol | 2.7.7.3 | hne:HNE_2759 | -
rxn33067_c: Dephospho-Coa Kinase | ATP + Dephospho-CoA -> ADP + CoA + H+ | cytosol | 2.7.1.24 | hne:HNE_0004 | -
rxn03047_c: ATP:pantothenate 4'-phosphotransferase | N-Pantothenoylcysteine + ATP <-> ADP + H+ + (R)-4'-Phosphopantothenoyl-L-cysteine | cytosol | 2.7.1.33 | mes:Meso_3499 or hne:HNE_1760 | -
rxn02341_c: N-[(R)-4'-Phosphopantothenoyl]-L-cysteine carboxy-lyase | (R)-4'-Phosphopantothenoyl-L-cysteine + H+ -> CO2 + Phosphopantetheine | cytosol | 4.1.1.36 | hne:HNE_3268 | -
R03018_c: ATP:pantothenate 4-phosphotransferase | H2O [cytosol] + ATP [cytosol] + PAN [extracellular] -> ADP [cytosol] + Phosphate [cytosol] + H+ [cytosol] + PAN [cytosol] | several | - | - | -
rxn12510_c: ATP:pantothenate 4'-phosphotransferase | PAN + ATP <-> ADP + H+ + 4-phosphopantothenate | cytosol | 2.7.1.33 | mes:Meso_3499 or hne:HNE_1760 | -
rxn09177_c: (R)-4'-Phosphopantothenate:L-Cysteine Ligase | 4-phosphopantothenate + CTP + L-Cysteine -> PPi + CMP + 2 H+ + (R)-4'-Phosphopantothenoyl-L-cysteine | cytosol | 6.3.2.5 | hne:HNE_3268 | -